KBase model GCF_000470775.1: Glutathione metabolism
Organism: Leifsonia xyli subsp. cynodontis DSM 46306
3 reactions and 5 genes.
The model file names no subsystems; reactions are grouped by the subsystem or pathway that their identifiers have in BiGG, VMH, KEGG or MetaCyc, so a group may be only a fragment of its pathway.

- H2O + Cys-Gly <=> Glycine + L-Cysteine in the cytosol. L-cysteinylglycine dipeptidase (EC 3.4.11.1, 3.4.11.2, 3.4.11.23), encoded by (O159_RS10510 and O159_RS07220) or O159_RS07140 or O159_RS06980.
- L-Glutamate + Cys-Gly => H2O + GSH in the cytosol. glutathione gamma-glutamylaminopeptidase (EC 2.3.2.2, 3.4.19.13), no gene assigned.
- H2O2 + 2 GSH => 2 H2O + Oxidized glutathione in the cytosol. Glutathione:hydrogen-peroxide oxidoreductase (EC 1.11.1.9), encoded by O159_RS03300.